glycine cleavage in an organism or community that the file does not name
Subsystem of BF (cumbof/muODE), a genome-scale metabolic model of an organism or community that the file does not name. It holds 10 reactions and 7 genes.

1. pyruvate:NAD+ 2-oxidoreductase (CoA-acetylating) (rxn00154_c0), EC 1.2.1.104
   Pyruvate + NAD + CoA → CO2 + NADH + Acetyl-CoA  (cytosol)
   Genes: CR626927_1_1533 or CR626927_1_1535 or CR626927_1_25 or CR626927_1_3151

2. glycine synthase (rxn00908_c0), EC 1.4.4.2
   NAD + Glycine + Tetrahydrofolate → CO2 + NADH + NH3 + 5-10-Methylenetetrahydrofolate  (cytosol)
   Genes: CR626927_1_1988

3. Dihydrolipoamide:NAD+ oxidoreductase (rxn01241_c0), EC 1.8.1.4
   NAD + Dihydrolipoamide ⇌ H+ + NADH + Lipoamide  (cytosol)
   Genes: CR626927_1_1338 or CR626927_1_1533 or CR626927_1_25

4. 2-oxoadipate dehydrogenase complex (rxn01418_c0), EC 1.8.1.4
   H+ + NAD + CoA + 2-Oxoadipate → CO2 + NADH + Glutaryl-CoA  (cytosol)
   Genes: CR626927_1_1338 or CR626927_1_1533 or CR626927_1_1535 or CR626927_1_25

5. S-Aminomethyldihydrolipoylprotein:(6S)-tetrahydrofolate aminomethyltransferase (ammonia-forming) (rxn01652_c0), EC 2.1.2.10
   H2O + 5-10-Methenyltetrahydrofolate ⇌ H+ + 5-Formyltetrahydrofolate  (cytosol)
   Genes: CR626927_1_1217

6. 2-Oxoglutarate dehydrogenase complex (rxn08094_c0), EC 1.8.1.4
   NAD + CoA + 2-Oxoglutarate → CO2 + NADH + Succinyl-CoA  (cytosol)
   Genes: CR626927_1_1338 or CR626927_1_1533 or CR626927_1_1535 or CR626927_1_25

7. enzyme N6-(dihydrolipoyl)lysine:NAD+ oxidoreductase (rxn15694_c0), EC 1.8.1.4
   NAD + Dihydrolipoamide-E ⇌ H+ + NADH + Enzyme N6-(lipoyl)lysine  (cytosol)
   Genes: CR626927_1_1338 or CR626927_1_1533 or CR626927_1_25

8. glycine:lipoylprotein oxidoreductase (decarboxylating and acceptor-aminomethylating) (rxn06377_c0), EC 1.4.4.2
   H+ + Glycine + Lipoylprotein ⇌ CO2 + S-Aminomethyldihydrolipoylprotein  (cytosol)
   Genes: CR626927_1_1988

9. S-aminomethyldihydrolipoylprotein:(6S)-tetrahydrofolate aminomethyltransferase (ammonia-forming) (rxn06600_c0), EC 2.1.2.10
   Tetrahydrofolate + S-Aminomethyldihydrolipoylprotein → NH3 + 5-10-Methylenetetrahydrofolate + Dihydrolipolprotein  (cytosol)
   Genes: CR626927_1_1217

10. dihydrolipoylprotein:NAD+ oxidoreductase (rxn06493_c0), EC 1.8.1.4
   NAD + Dihydrolipolprotein ⇌ H+ + NADH + Lipoylprotein  (cytosol)
   Genes: CR626927_1_1338 or CR626927_1_1533 or CR626927_1_25